One subsystem of bin.5.orig (franciscozorrilla/metaGEM), a genome-scale metabolic model of an organism or community that the file does not name: 5 reactions and 3 genes.
The model file names no subsystems; reactions are grouped by the subsystem or pathway that their identifiers have in BiGG, VMH, KEGG or MetaCyc, so a group may be only a fragment of its pathway.

reaction | equation | compartment | EC | gene rule | PMID
Phosphoglycerate dehydrogenase | 3-Phospho-D-glycerate + NAD+ => 3-Phosphohydroxypyruvate + H+ + NADH | cytosol | 1.1.1.95 | - | -
Phosphoserine transaminase | 3-Phosphohydroxypyruvate + L-Glutamate => 2-Oxoglutarate + O-Phospho-L-serine | cytosol | 2.6.1.52 | NODE_2420_length_2021_cov_2_288403 | -
Phosphoserine phosphatase (L-serine) | H2O + O-Phospho-L-serine => Phosphate + L-Serine | cytosol | 3.1.3.3 | - | -
Glycine hydroxymethyltransferase, reversible | L-Serine + 5,6,7,8-Tetrahydrofolate <=> Glycine + H2O + 5,10-Methylenetetrahydrofolate | cytosol | 2.1.2.1 | - | -
L-serine deaminase | L-Serine => Ammonium + Pyruvate | cytosol | 4.3.1.19 | NODE_3349_length_1649_cov_1_679423 or NODE_3623_length_1578_cov_1_782009 | -

Subsystem: Glycine and Serine Metabolism